Cardiolipin Biosynthesis CL(22:6(4Z,7Z,10Z,13Z,16Z,19Z)/20:4(5Z,8Z,11Z,14Z)/16:0/16:0) (SMP0251212)

Organism: Homo sapiens
Category: Metabolite Pathway / Metabolic

Description:
Cardiolipin (CL) is an important component of the inner mitochondrial membrane where it constitutes about 20% of the total lipid composition. It is essential for the optimal function of numerous enzymes that are involved in mitochondrial energy metabolism (Wikipedia). Cardiolipin biosynthesis occurs mainly in the mitochondria, but there also exists an alternative synthesis route for CDP-diacylglycerol that takes place in the endoplasmic reticulum. This second route may supplement this pathway. All membrane-localized enzymes are coloured dark green in the image. First, dihydroxyacetone phosphate (or glycerone phosphate) from glycolysis is used by the cytosolic enzyme glycerol-3-phosphate dehydrogenase [NAD(+)] to synthesize sn-glycerol 3-phosphate. Second, the mitochondrial outer membrane enzyme glycerol-3-phosphate acyltransferase esterifies an acyl-group to the sn-1 position of sn-glycerol 3-phosphate to form 1-acyl-sn-glycerol 3-phosphate (lysophosphatidic acid or LPA). Third, the enzyme 1-acyl-sn-glycerol-3-phosphate acyltransferase converts LPA into phosphatidic acid (PA or 1,2-diacyl-sn-glycerol 3-phosphate) by esterifying an acyl-group to the sn-2 position of the glycerol backbone. PA is then transferred to the inner mitochondrial membrane to continue cardiolipin synthesis. Fourth, magnesium-dependent phosphatidate cytidylyltransferase catalyzes the conversion of PA into CDP-diacylglycerol. Fifth, CDP-diacylglycerol--glycerol-3-phosphate 3-phosphatidyltransferase synthesizes phosphatidylglycerophosphate (PGP). Sixth, phosphatidylglycerophosphatase and protein-tyrosine phosphatase dephosphorylates PGP to form phosphatidylglycerol (PG). Last, cardiolipin synthase catalyzes the synthesis of cardiolipin by transferring a phosphatidyl group from a second CDP-diacylglycerol to PG. It requires a divalent metal cation cofactor.

Proteins:
Glycerol-3-phosphate dehydrogenase [NAD(+)], cytoplasmic (GPD1, P21695); 1-Acyl-sn-glycerol-3-phosphate acyltransferase epsilon (AGPAT5, Q9NUQ2); Phosphatidate cytidylyltransferase 2 (CDS2, O95674); CDP-diacylglycerol--glycerol-3-phosphate 3-phosphatidyltransferase, mitochondrial (PGS1, Q32NB8); Phosphatidylglycerophosphatase and protein-tyrosine phosphatase 1 (PTPMT1, Q8WUK0); Cardiolipin synthase (CRLS1, Q9UJA2); Glycerol-3-phosphate acyltransferase

Genes in the diagram:
GPAM

Metabolites:
Arachidonyl-CoA; CDP-DG(16:0/16:0); CDP-DG(22:6(4Z,7Z,10Z,13Z,16Z,19Z)/20:4(5Z,8Z,11Z,14Z)); Coenzyme A; Cytidine monophosphate; Cytidine triphosphate; Dihydroxyacetone phosphate; Docosahexaenoyl-CoA; Glycerol 3-phosphate; Hydrogen Ion; LysoPA(22:6(4Z,7Z,10Z,13Z,16Z,19Z)/0:0); NAD; NADH; PA(22:6(4Z,7Z,10Z,13Z,16Z,19Z)/20:4(5Z,8Z,11Z,14Z)); PG(16:0/16:0); PGP(22:6(4Z,7Z,10Z,13Z,16Z,19Z)/20:4(5Z,8Z,11Z,14Z)); Phosphate; Pyrophosphate; Water

Reactions among these elements:
1. Dihydroxyacetone phosphate + NADH => Glycerol 3-phosphate + NAD; catalysed by Glycerol-3-phosphate dehydrogenase [NAD(+)], cytoplasmic (GPD1)
2. Docosahexaenoyl-CoA + Glycerol 3-phosphate => Coenzyme A + LysoPA(22:6(4Z,7Z,10Z,13Z,16Z,19Z)/0:0); catalysed by Glycerol-3-phosphate acyltransferase (GPAM)
3. LysoPA(22:6(4Z,7Z,10Z,13Z,16Z,19Z)/0:0) + Arachidonyl-CoA => PA(22:6(4Z,7Z,10Z,13Z,16Z,19Z)/20:4(5Z,8Z,11Z,14Z)) + Coenzyme A; catalysed by 1-Acyl-sn-glycerol-3-phosphate acyltransferase epsilon (AGPAT5)
4. Cytidine triphosphate + PA(22:6(4Z,7Z,10Z,13Z,16Z,19Z)/20:4(5Z,8Z,11Z,14Z)) => Pyrophosphate + CDP-DG(22:6(4Z,7Z,10Z,13Z,16Z,19Z)/20:4(5Z,8Z,11Z,14Z)); catalysed by Phosphatidate cytidylyltransferase 2 (CDS2)
5. CDP-DG(22:6(4Z,7Z,10Z,13Z,16Z,19Z)/20:4(5Z,8Z,11Z,14Z)) + Glycerol 3-phosphate => PGP(22:6(4Z,7Z,10Z,13Z,16Z,19Z)/20:4(5Z,8Z,11Z,14Z)) + Cytidine monophosphate; catalysed by CDP-diacylglycerol--glycerol-3-phosphate 3-phosphatidyltransferase, mitochondrial (PGS1)

References:
PMID 16678169, PMID 21173190, PMID 22409430, PMID 16460752, PMID 24549054, PMID 7772607, PMID 14702039, PMID 17974005